One subsystem of Results_151012_glucose_0.25_iMM904_NADcorrected_1127_FTHFLm (tlawrence3/Tasmanian-Devil), a genome-scale metabolic model of Saccharomyces cerevisiae S288C: 5 reactions.
The model file names no subsystems; reactions are grouped by the subsystem or pathway that their identifiers have in BiGG, VMH, KEGG or MetaCyc, so a group may be only a fragment of its pathway.

reaction | equation | compartment | EC | gene rule | PMID
3  4 hydroxyphenyl  lactate formation | 3 4 Hydroxyphenyl pyruvate + H + Nicotinamide adenine dinucleotide reduced -> 3 4 Hydroxyphenyl lactate + NAD+ | mitochondrion | 1.1.1.222, 1.1.1.237 | - | -
4 hydroxycinnamate formation | 3 4 Hydroxyphenyl lactate -> trans 4 Hydroxycinnamate + H2O | mitochondrion | 4.2.1.- | - | -
P coumaroyl CoA formation | trans 4 Hydroxycinnamate + ATP + Coenzyme_A -> AMP + p coumaroyl CoA + Diphosphate | mitochondrion | 6.2.1.12 | - | -
4 hydroxybenzoyl CoA formation | Coenzyme_A + p coumaroyl CoA + H2O + NAD+ -> 4 hydroxybenoyl CoA + Acetyl_CoA + H + Nicotinamide adenine dinucleotide reduced | mitochondrion | - | - | -
4 hydroxybenzoate formation | 4 hydroxybenoyl CoA + H2O -> 4_Hydroxybenzoate + Coenzyme_A + H | mitochondrion | 3.1.2.23 | - | -

Subsystem: Ubiquinone Biosynthesis